28189.7 (emmamglass/PATHGENN): Lipopolysaccharide biosynthesis
Organism: Capnocytophaga cynodegmi
15 reactions and 15 genes.
The model file names no subsystems; reactions are grouped by the subsystem or pathway that their identifiers have in BiGG, VMH, KEGG or MetaCyc, so a group may be only a fragment of its pathway.
Gene identifiers with a prefix, such as ccyn:CGC48_06410, appear to be sequence matches in KEGG and can belong to other species.

1. Udp-2,3-Diacylglucosamine Pyrophosphatase, EC 3.6.1.54
   H2O + UDP-2,3-bis(3-hydroxytetradecanoyl)glucosamine → Lipid X + 2 H+ + UMP  (cytosol)
   Genes: ccyn:CGC48_06410

2. Udp-2,3-Bis(3-Hydroxytetradecanoyl)Glucosamine:2,3-Bis-(3-Hydroxytetradecanoyl)-Alpha-D-Glucosaminyl-1-Phosphate 2,3-Bis(3-Hydroxytetradecanoyl)-Glucosaminyltransferase, EC 2.4.1.182
   UDP-2,3-bis(3-hydroxytetradecanoyl)glucosamine + Lipid X ⇌ Lipid A disaccharide + UDP  (cytosol)
   Genes: ccyn:CGC48_11005

3. Lipid-A 4'-Kinase, EC 2.7.1.130
   Lipid A disaccharide + ATP ⇌ ADP + H+ + Lipid IV(A)  (cytosol)
   Genes: ccyn:CGC48_09940

4. Cmp-3-Deoxy-D-Manno-Oct-2-Ulosonate:Lipid Iva 3-Deoxy-D-Manno-Oct-2-Ulosonate Transferase, EC 2.4.99.12
   Lipid IV(A) + CMP-KDO ⇌ KDO-lipid IV(A) + CMP + H+  (cytosol)
   Genes: ccyn:CGC48_04870

5. Cmp-3-Deoxy-D-Manno-Oct-2-Ulosonate:(Kdo)-Lipid Iva 3-Deoxy-D-Manno-Oct-2-Ulosonate Transferase, EC 2.4.99.13
   KDO-lipid IV(A) + CMP-KDO ⇌ kdo2-lipid iva + CMP + H+  (cytosol)
   Genes: ccyn:CGC48_04870

6. LAUROYLACYLTRAN-RXN, EC 2.3.1.-, 2.3.1.241
   kdo2-lipid iva + Dodecanoyl-ACP ⇌ Lauroyl-KDO2-lipid IV(A) + ACP  (cytosol)
   Genes: ccyn:CGC48_10445

7. Endotoxin Synthesis (myristoyl transferase), EC 2.3.1.-
   kdo2-lipid a + ACP ⇌ Lauroyl-KDO2-lipid IV(A) + Myristoyl-ACP  (cytosol)
   Genes: btrh:F543_17070

8. (3R)-3-Hydroxymyristoyl-[Acyl-Carrier Protein]:Udp-3-O-[(3R)-3-Hydroxymyristoyl]-Alpha-D-Glucosamine N-Acetyltransferase, EC 2.3.1.191
   UDP-2,3-bis(3-hydroxytetradecanoyl)glucosamine + ACP ⇌ UDP-3-O-(beta-hydroxymyristoyl)-D-glucosamine + HMA  (cytosol)
   Genes: ccyn:CGC48_10465 or ccyn:CGC48_11095

9. LpxC deacetylase, EC 3.5.1.108
   UDP-3-O-(beta-hydroxymyristoyl)-N-acetylglucosamine + H2O ⇌ Acetate + UDP-3-O-(beta-hydroxymyristoyl)-D-glucosamine  (cytosol)
   Genes: ccyn:CGC48_10470

10. (R)-3-Hydroxytetradecanoly-[Acyl-Carrier-Protein]:Udp-N-Acetyl-Glucosamine 3-O-(3-Hydroxytetradecanoyl)Transferase, EC 2.3.1.129
   UDP-N-acetylglucosamine + H+ + HMA ⇌ UDP-3-O-(beta-hydroxymyristoyl)-N-acetylglucosamine + ACP  (cytosol)
   Genes: ccyn:CGC48_10475

11. D-glycero-D-manno-hepose 1-phosphate adenyltransferase, EC 2.7.7.70
   D-Glycero-D-manno-heptose1-phosphate + ATP → ADP-D-glycero-D-manno-heptose + PPi  (cytosol)
   Genes: luo:HHL09_14545

12. D-glycero-D-manno-heptose 7-phosphate kinase, EC 2.7.1.167
   D-Glycero-D-manno-heptose7-phosphate + ATP ⇌ D-Glycero-D-manno-heptose1-7-bisphosphate + ADP + H+  (cytosol)
   Genes: luo:HHL09_14545

13. 2-Dehydro-3-deoxy-D-octonate-8-phosphate, EC 2.5.1.55, 4.1.2.16
   H2O + Phosphoenolpyruvate + D-Arabinose5-phosphate → Phosphate + 3-Deoxy-D-manno-octulosonate8-phosphate  (cytosol)
   Genes: ccyn:CGC48_01380

14. 3-Deoxy-Manno-Octulosonate-8-Phosphatase, EC 3.1.3.45
   3-Deoxy-D-manno-octulosonate8-phosphate + H2O → Phosphate + KDO  (cytosol)
   Genes: ccyn:CGC48_00400

15. CTP:3-deoxy-D-manno-octulosonate cytidylyltransferase, EC 2.7.7.38
   KDO + CTP → CMP-KDO + PPi + H+  (cytosol)
   Genes: lyj:FKV23_08795 or ccyn:CGC48_01430

Genes: lyj:FKV23_08795, ccyn:CGC48_01430, ccyn:CGC48_10465, ccyn:CGC48_11095, ccyn:CGC48_04870, ccyn:CGC48_09940, ccyn:CGC48_10470, ccyn:CGC48_10475, ccyn:CGC48_00400, ccyn:CGC48_06410, luo:HHL09_14545, ccyn:CGC48_10445, ccyn:CGC48_01380, btrh:F543_17070, ccyn:CGC48_11005